EMBL GEMs Lactobacillus helveticus CAUH18: Alternate Carbon Metabolism
Organism: Lactobacillus helveticus CAUH18
53 reactions and 39 genes.
The model file names no subsystems; reactions are grouped by the subsystem or pathway that their identifiers have in BiGG, VMH, KEGG or MetaCyc, so a group may be only a fragment of its pathway.

1. S-Propane-1,2-diol facilitated transport (12PPDt)
   (S)-Propane-1,2-diol [extracellular space] ⇌ (S)-Propane-1,2-diol [cytosol]

2. Arbutin 6-phosphate glucohydrolase (AB6PGH), EC 3.2.1.86
   Arbutin 6-phosphate + H2O → D-Glucose 6-phosphate + Hydroquinone  (cytosol)
   Genes: WP_054607427.1

3. Phosphoglucomutase (PGMT), EC 5.4.2.5
   D-Glucose 1-phosphate ⇌ D-Glucose 6-phosphate  (cytosol)
   Genes: AADV52_RS04615 [WP_003627680_1] or WP_054607477.1 or WP_080553148.1

4. Alpha,alpha-trehalose-phosphate synthase (UDP-forming) (TRE6PS), EC 2.4.1.15
   D-Glucose 6-phosphate + UDPglucose → H+ + Alpha,alpha'-Trehalose 6-phosphate + UDP  (cytosol)

5. Trehalose-6-phosphate hydrolase (TRE6PH), EC 3.2.1.93
   H2O + Alpha,alpha'-Trehalose 6-phosphate → D-Glucose 6-phosphate + D-Glucose  (cytosol)
   Genes: WP_023060619.1 or WP_054607635.1

6. N-acetylmuramate 6-phosphate hydrolase (ACM6PH), EC 4.2.1.126
   N-acetylmuramate 6-phosphate + H2O → N-Acetyl-D-glucosamine 6-phosphate + D-Lactate  (cytosol)
   Genes: WP_054607652.1

7. N-acetylglucosamine-6-phosphate deacetylase (AGDC), EC 3.5.1.25
   N-Acetyl-D-glucosamine 6-phosphate + H2O → Acetate + D-Glucosamine 6-phosphate  (cytosol)
   Genes: WP_054607527.1

8. Glucosamine-6-phosphate deaminase (G6PDA), EC 3.5.99.6
   D-Glucosamine 6-phosphate + H2O → D-Fructose 6-phosphate + Ammonium  (cytosol)
   Genes: WP_014564384.1

9. D-fructose 6-phosphate phosphatase (F6PP)
   D-Fructose 6-phosphate + H2O → D-Fructose + Phosphate  (cytosol)
   Genes: WP_014564010.1 or WP_054607130.1

10. Hexokinase (D-fructose:ATP) (HEX7), EC 2.7.1.4
   ATP + D-Fructose → ADP + D-Fructose 6-phosphate + H+  (cytosol)
   Genes: AADV52_RS08540 [WP_014917994_1]

11. Mannose-6-phosphate isomerase (MAN6PI), EC 5.3.1.8
   D-Mannose 6-phosphate ⇌ D-Fructose 6-phosphate  (cytosol)
   Genes: WP_054607473.1

12. N-acetylmannosamine 6-phosphate epimerase (AMANAPEr), EC 5.1.3.9
   N-Acetyl-D-mannosamine 6-phosphate ⇌ N-Acetyl-D-glucosamine 6-phosphate  (cytosol)

13. Adenosine hydrolase (ADNUC), EC 3.2.2.8
   Adenosine + H2O → Adenine + D-Ribose  (cytosol)
   Genes: WP_012211554.1

14. Ribokinase (RBK), EC 2.7.1.15
   ATP + D-Ribose → ADP + H+ + Alpha-D-Ribose 5-phosphate  (cytosol)
   Genes: WP_023061243.1

15. Ribose 5-phosphate phosphatase (R5PP)
   H2O + Alpha-D-Ribose 5-phosphate → Phosphate + D-Ribose  (cytosol)
   Genes: WP_014564010.1 or WP_054607130.1

16. N-acetyl-D-mannosamine kinase (AMANK), EC 2.7.1.60
   N-Acetyl-D-mannosamine + ATP → N-Acetyl-D-mannosamine 6-phosphate + ADP + H+  (cytosol)
   Genes: WP_014563939.1

17. L-fucose isomerase (ARABDI), EC 5.3.1.3
   D Arabinose ⇌ D-Ribulose  (cytosol)
   Genes: mutS [WP_014563077_1]

18. 6-phospho-beta-glucosidase (BGLA1)
   H2O + 6pgg c → D-Glucose 6-phosphate + D-Glucose  (cytosol)
   Genes: WP_054607427.1

19. Cytidine hydrolase (CYTDH), EC 3.2.2.8
   Cytidine + H2O → Cytosine + D-Ribose  (cytosol)
   Genes: WP_012211554.1 or WP_054607428.1

20. Deoxyribokinase (DRBK), EC 2.7.1.15
   ATP + Deoxyribose → 2-Deoxy-D-ribose 5-phosphate + ADP + H+  (cytosol)
   Genes: WP_023061243.1

21. Deoxyribose-phosphate aldolase (DRPA), EC 4.1.2.4
   2-Deoxy-D-ribose 5-phosphate → Acetaldehyde + Glyceraldehyde 3-phosphate  (cytosol)
   Genes: WP_054607211.1

22. Tagatose-bisphosphate aldolase (TGBPA), EC 4.1.2.40
   D-Tagatose 1,6-biphosphate ⇌ Dihydroxyacetone phosphate + Glyceraldehyde 3-phosphate  (cytosol)

23. Glycerol-3-phosphate dehydrogenase (NADP) (G3PD2), EC 1.1.1.94
   Glycerol 3-phosphate + Nicotinamide adenine dinucleotide phosphate ⇌ Dihydroxyacetone phosphate + H+ + Nicotinamide adenine dinucleotide phosphate - reduced  (cytosol)
   Genes: AADV52_RS05205 [WP_003626023_1]

24. Beta-fructofuranosidase (FFSD), EC 3.2.1.26
   H2O + Sucrose 6-phosphate → D-Fructose + D-Glucose 6-phosphate  (cytosol)
   Genes: WP_054607214.1 or WP_054607535.1

25. Fructose-1-phosphate kinase (FRUK), EC 2.7.1.56
   ATP + D-Fructose 1-phosphate → ADP + D-Fructose 1,6-bisphosphate + H+  (cytosol)
   Genes: WP_014564258.1

26. Glycerol-3-phosphatase (G3PT), EC 3.1.3.21
   Glycerol 3-phosphate + H2O → Glycerol + Phosphate  (cytosol)
   Genes: WP_014564010.1 or WP_054607130.1

27. Aldose-1-epimerase (GALM2pp), EC 5.1.3.3
   Beta D-Galactose → D-Galactose  (periplasm)
   Genes: AADV52_RS10125 [WP_014563021_1] or WP_054607266.1

28. A-galactosidase (melibiose) (GALS3), EC 3.2.1.22
   H2O + Melibiose → D-Galactose + D-Glucose  (cytosol)
   Genes: WP_014564261.1 or AADV52_RS05160 [WP_014919122_1]

29. Galactokinase (GALKr), EC 2.7.1.6
   ATP + D-Galactose ⇌ ADP + Alpha-D-Galactose 1-phosphate + H+  (cytosol)
   Genes: AADV52_RS01210 [WP_014563280_1]

30. UDPglucose--hexose-1-phosphate uridylyltransferase (UGLT), EC 2.7.7.12
   Alpha-D-Galactose 1-phosphate + UDPglucose ⇌ D-Glucose 1-phosphate + UDPgalactose  (cytosol)

31. UDPglucose 4-epimerase (UDPG4E), EC 5.1.3.2
   UDPglucose ⇌ UDPgalactose  (cytosol)
   Genes: galE [WP_003627059_1]

32. Galactitol-1-phosphate dehydrogenase (GLTPD), EC 1.1.1.251, 1.1.1.
   Galactitol 1-phosphate + Nicotinamide adenine dinucleotide ⇌ H+ + Nicotinamide adenine dinucleotide - reduced + D-Tagatose 6-phosphate  (cytosol)

33. Phosphofructokinase (PFK_2), EC 2.7.1.56
   ATP + D-Tagatose 6-phosphate → ADP + H+ + D-Tagatose 1,6-biphosphate  (cytosol)
   Genes: pfkA [WP_012211810_1]

34. Glycolate oxidase (GLYCTO4)
   2-Demethylmenaquinone 8 + Glycolate → 2-Demethylmenaquinol 8 + Glyoxylate  (cytosol)

35. Hydroxypyruvate reductase (NADH) (HPYRRx), EC 1.1.1.81
   H+ + Hydroxypyruvate + Nicotinamide adenine dinucleotide - reduced → (R)-Glycerate + Nicotinamide adenine dinucleotide  (cytosol)
   Genes: WP_041809692.1

36. Ketoinositol reductase (INOSR)
   Myo-Inositol + Nicotinamide adenine dinucleotide phosphate ⇌ H+ + Nicotinamide adenine dinucleotide phosphate - reduced + 2-Inosose  (cytosol)

37. B-galactosidase (LACZ), EC 3.2.1.23
   H2O + Lactose → D-Galactose + D-Glucose  (cytosol)
   Genes: AADV52_RS01125 [WP_014563269_1]

38. Maltodextrin glucosidase (maltoheptaose) (MLTG5), EC 3.2.1.20
   H2O + Maltoheptaose → D-Glucose + Maltohexaose  (cytosol)
   Genes: WP_014564261.1 or AADV52_RS05160 [WP_014919122_1] or WP_054607634.1 or WP_054607635.1

39. Maltodextrin glucosidase (maltohexaose) (MLTG4), EC 3.2.1.20
   H2O + Maltohexaose → D-Glucose + Maltopentaose  (cytosol)
   Genes: WP_014564261.1 or AADV52_RS05160 [WP_014919122_1] or WP_054607634.1 or WP_054607635.1

40. Maltodextrin glucosidase (maltopentaose) (MLTG3), EC 3.2.1.74
   H2O + Maltopentaose → D-Glucose + Maltotetraose  (cytosol)
   Genes: WP_014564261.1 or AADV52_RS05160 [WP_014919122_1] or WP_054607634.1 or WP_054607635.1

41. Maltodextrin glucosidase (maltotetraose) (MLTG2)
   H2O + Maltotetraose → D-Glucose + Maltotriose  (cytosol)
   Genes: WP_014564261.1 or AADV52_RS05160 [WP_014919122_1] or WP_054607634.1 or WP_054607635.1

42. Maltodextrin glucosidase (maltotriose) (MLTG1), EC 3.2.1.20
   H2O + Maltotriose → D-Glucose + Maltose  (cytosol)
   Genes: WP_014564261.1 or AADV52_RS05160 [WP_014919122_1] or WP_054607634.1 or WP_054607635.1

43. Methylmalonyl-CoA mutase (MMM2), EC 5.4.99.2
   Succinyl-CoA → (R)-Methylmalonyl-CoA  (cytosol)
   Genes: AADV52_RS01185 [WP_013854648_1]

44. Methylmalonyl-CoA epimerase (MME), EC 5.1.99.1
   (R)-Methylmalonyl-CoA ⇌ (S)-Methylmalonyl-CoA  (cytosol)

45. Phosphomannomutase (PMANM), EC 5.4.2.8
   D-Mannose 1-phosphate ⇌ D-Mannose 6-phosphate  (cytosol)
   Genes: WP_023061830.1

46. Mannose 6-phosphate phosphatase (MN6PP)
   H2O + D-Mannose 6-phosphate → D-Mannose + Phosphate  (cytosol)
   Genes: AADV52_RS10805 [WP_003632178_1] or WP_014564010.1 or WP_054607130.1

47. Hexokinase (D-mannose:ATP) (HEX4), EC 2.7.1.7
   ATP + D-Mannose → ADP + H+ + D-Mannose 6-phosphate  (cytosol)

48. Sucrose hydrolyzing enzyme (SUCR), EC 3.2.1.48
   H2O + Sucrose → D-Fructose + D-Glucose  (cytosol)
   Genes: WP_054607214.1 or WP_054607535.1 or WP_054607635.1

49. UDPglucose pyrophosphohydrolase (UDPGPpp), EC 3.6.1.9
   H2O + UDPglucose → D-Glucose 1-phosphate + 2 H+ + UMP  (periplasm)
   Genes: WP_054607229.1

50. Uridine hydrolase (URIH), EC 3.2.2.3
   H2O + Uridine → D-Ribose + Uracil  (cytosol)
   Genes: WP_012211554.1 or WP_054607428.1

51. Acetate-CoA ligase (ADP-forming) (ACCOAL), EC 6.2.1.13
   ATP + Coenzyme A + Propionate (n-C3:0) → ADP + Phosphate + Propanoyl-CoA  (cytosol)

52. Phosphate acetyltransferase (PTA2), EC 2.3.1.8
   Phosphate + Propanoyl-CoA → Coenzyme A + Propanoyl phosphate  (cytosol)
   Genes: WP_003633483.1

53. Propionate kinase (PPAKr), EC 2.7.2.15
   ADP + Propanoyl phosphate ⇌ ATP + Propionate (n-C3:0)  (cytosol)
   Genes: WP_003626983.1